Pathway: Biotin metabolism - Rahnella aquatilis HX2
KEGG pathway raa00780
Organism: Rahnella aquatilis HX2 (Prokaryotes > Bacteria > Enterobacteria > Rahnella)
Projected from a reference pathway through KEGG orthologs, so not all of it need apply to this organism.
Class: Metabolism > Metabolism of cofactors and vitamins

## Biotin biosynthesis, pimeloyl-ACP/CoA => biotin (module M00123, complete in this genome)
Step 1: Pimeloyl-[acyl-carrier protein] => 8-Amino-7-oxononanoate. Pimeloyl-[acyl-carrier protein] + L-Alanine <=> 8-Amino-7-oxononanoate + Acyl-carrier protein + CO2 (R10124, EC 2.3.1.47). Catalysed by 8-amino-7-oxononanoate synthase: Q7S_15610.
Step 2: New starting compound: Pimeloyl-CoA => 8-Amino-7-oxononanoate. Pimeloyl-CoA + L-Alanine <=> 8-Amino-7-oxononanoate + CoA + CO2 (R03210, EC 2.3.1.47). Catalysed by 8-amino-7-oxononanoate synthase: Q7S_15610.
Step 3: 8-Amino-7-oxononanoate => 7,8-Diaminononanoate. S-Adenosyl-L-methionine + 8-Amino-7-oxononanoate <=> S-Adenosyl-4-methylthio-2-oxobutanoate + 7,8-Diaminononanoate (R03231, EC 2.6.1.62). Catalysed by adenosylmethionine---8-amino-7-oxononanoate aminotransferase: Q7S_15620.
Step 4: 7,8-Diaminononanoate => Dethiobiotin. ATP + 7,8-Diaminononanoate + CO2 <=> ADP + Orthophosphate + Dethiobiotin (R03182, EC 6.3.3.3). Catalysed by dethiobiotin synthetase: Q7S_10800, bioD (Q7S_15600).
Step 5: Dethiobiotin => Biotin. Dethiobiotin + Sulfur donor + 2 S-Adenosyl-L-methionine + 2 e- + 2 H+ <=> Biotin + 2 L-Methionine + 2 5'-Deoxyadenosine (R01078, EC 2.8.1.6). Catalysed by biotin synthase: Q7S_15615.

## Pimeloyl-ACP biosynthesis, BioC-BioH pathway, malonyl-ACP => pimeloyl-ACP (module M00572, partly present)
Step 1: Malonyl-[acyl-carrier protein] => Malonyl-[acp] methyl ester. S-Adenosyl-L-methionine + Malonyl-[acyl-carrier protein] <=> S-Adenosyl-L-homocysteine + Malonyl-[acp] methyl ester (R09543, EC 2.1.1.197). Catalysed by malonyl-CoA O-methyltransferase: Q7S_15605.
Step 2: Malonyl-[acp] methyl ester => 3-Ketoglutaryl-[acp] methyl ester. Malonyl-[acp] methyl ester + Malonyl-[acyl-carrier protein] <=> 3-Ketoglutaryl-[acp] methyl ester + CO2 + Acyl-carrier protein (R10115, EC 2.3.1.179, 2.3.1.41). Catalysed by 3-oxoacyl-[acyl-carrier-protein] synthase I: Q7S_04290, Q7S_05825; 3-oxoacyl-[acyl-carrier-protein] synthase II: Q7S_04305, Q7S_22175, Q7S_14900.
Step 3: 3-Ketoglutaryl-[acp] methyl ester => 3-Hydroxyglutaryl-[acp] methyl ester. 3-Ketoglutaryl-[acp] methyl ester + NADPH + H+ <=> 3-Hydroxyglutaryl-[acp] methyl ester + NADP+ (R10116, EC 1.1.1.100). Catalysed by 3-oxoacyl-[acyl-carrier protein] reductase: Q7S_20605, Q7S_08090, fabG (Q7S_04300), Q7S_10520, fabG (Q7S_14910).
Step 4: 3-Hydroxyglutaryl-[acp] methyl ester => Enoylglutaryl-[acp] methyl ester. 3-Hydroxyglutaryl-[acp] methyl ester <=> Enoylglutaryl-[acp] methyl ester + H2O (R10117, EC 4.2.1.59). Catalysed by 3-hydroxyacyl-[acyl-carrier-protein] dehydratase: fabZ (Q7S_04120).
Step 5: Enoylglutaryl-[acp] methyl ester => Glutaryl-[acp] methyl ester. Reaction R10118. No gene is listed for this step.
Step 6: Glutaryl-[acp] methyl ester => 3-Ketopimeloyl-[acp] methyl ester. Glutaryl-[acp] methyl ester + Malonyl-[acyl-carrier protein] <=> 3-Ketopimeloyl-[acp] methyl ester + CO2 + Acyl-carrier protein (R10119, EC 2.3.1.179, 2.3.1.41). Catalysed by 3-oxoacyl-[acyl-carrier-protein] synthase I: Q7S_04290, Q7S_05825; 3-oxoacyl-[acyl-carrier-protein] synthase II: Q7S_04305, Q7S_22175, Q7S_14900.
Step 7: 3-Ketopimeloyl-[acp] methyl ester => 3-Hydroxypimeloyl-[acp] methyl ester. 3-Ketopimeloyl-[acp] methyl ester + NADPH + H+ <=> 3-Hydroxypimeloyl-[acp] methyl ester + NADP+ (R10120, EC 1.1.1.100). Catalysed by 3-oxoacyl-[acyl-carrier protein] reductase: Q7S_20605, Q7S_08090, fabG, Q7S_10520.
Step 8: 3-Hydroxypimeloyl-[acp] methyl ester => Enoylpimeloyl-[acp] methyl ester. 3-Hydroxypimeloyl-[acp] methyl ester <=> Enoylpimeloyl-[acp] methyl ester + H2O (R10121, EC 4.2.1.59). Catalysed by 3-hydroxyacyl-[acyl-carrier-protein] dehydratase: fabZ.
Step 9: Enoylpimeloyl-[acp] methyl ester => Pimeloyl-[acyl-carrier protein] methyl ester. Reaction R10122. No gene is listed for this step.
Step 10: Pimeloyl-[acyl-carrier protein] methyl ester => Pimeloyl-[acyl-carrier protein]. Pimeloyl-[acyl-carrier protein] methyl ester + H2O <=> Pimeloyl-[acyl-carrier protein] + Methanol (R09725, EC 3.1.1.85). Catalysed by pimeloyl-[acyl-carrier protein] methyl ester esterase: Q7S_01135.

## Further reactions
8-Amino-7-(carboxyamino)nonanoate => Dethiobiotin. 8-Amino-7-(carboxyamino)nonanoate + ATP <=> Dethiobiotin + ADP + Orthophosphate (R12934, EC 6.3.3.3). Catalysed by dethiobiotin synthetase: Q7S_10800, bioD.
Biotin => Biotinyl-5'-AMP. ATP + Biotin <=> Diphosphate + Biotinyl-5'-AMP (R01074, EC 6.3.4.15). Catalysed by BirA family transcriptional regulator, biotin operon repressor / biotin---[acetyl-CoA-carboxylase] ligase: Q7S_21050.
Biotinyl-5'-AMP => Holo-[carboxylase]. Biotinyl-5'-AMP + Apo-[carboxylase] <=> AMP + Holo-[carboxylase] (R05145, EC 6.3.4.15). Catalysed by BirA family transcriptional regulator, biotin operon repressor / biotin---[acetyl-CoA-carboxylase] ligase: Q7S_21050.

## Modules complete in this genome
Biotin biosynthesis, pimeloyl-ACP/CoA => biotin (M00123)
